Porphyrin and chlorophyll metabolism in Streptococcus pyogenes MGAS10394
Subsystem of 286636.3 (emmamglass/PATHGENN), a genome-scale metabolic model of Streptococcus pyogenes MGAS10394. It holds 5 reactions and 8 genes.
The model file names no subsystems; reactions are grouped by the subsystem or pathway that their identifiers have in BiGG, VMH, KEGG or MetaCyc, so a group may be only a fragment of its pathway.
The model names genes by KEGG entries, such as pth:PTH_0951. These are probably homologs, not this organism's own genes.

reaction | equation | compartment | EC | gene rule | PMID
S-Adenosyl-L-Methionine:Cobalt-Precorrin-5B (C1)-Methyltransferase | Cobalt-precorrin 5B + S-Adenosyl-L-methionine ⇌ Cobalt-precorrin 6 + S-Adenosyl-homocysteine + H+ | cytosol | 2.1.1.195 | pth:PTH_0951 or fpr:FP2_02770 or fpa:FPR_29210 | -
CobT | Dimethylbenzimidazole + Nicotinate ribonucleotide ⇌ alpha-Ribazole 5'-phosphate + H+ + Niacin | cytosol | 2.4.2.21 | bpl:BURPS1106A_1037 or bpsa:BBU_1201 | -
Anaerobic Cobalt Chelatase | Co2+ + Sirohydrochlorin ⇌ Cobalt-precorrin 2 + 2 H+ | cytosol | 4.99.1.3 | kal:KALB_1452 | -
adenosylcobyric acid synthase (glutamine-hydrolysing) | Adenosyl cobyrinate diamide + 4 H2O + 4 ATP + 4 L-Glutamine ⇌ Adenosylcobyric acid + 4 ADP + 4 Phosphate + 4 L-Glutamate + 4 H+ | cytosol | 6.3.5.10 | mete:tca_00754 | -
Coproporphyrinogen-Iii:S-Adenosyl-L-Methionine Oxidoreductase(Decarboxylating) | CoproporphyrinogenIII + 2 S-Adenosyl-L-methionine ⇌ ProtoporphyrinogenIX + 2 5'-Deoxyadenosine + 2 CO2 + 2 L-Methionine | cytosol | 1.3.98.3, 1.3.99.22 | bwh:A9C19_05950 | -

Genes: pth:PTH_0951, fpr:FP2_02770, fpa:FPR_29210, bpl:BURPS1106A_1037, bpsa:BBU_1201, kal:KALB_1452, mete:tca_00754, bwh:A9C19_05950